Pathway: Glyoxylate and dicarboxylate metabolism - Allobosea sp. RAC05
KEGG pathway bos00630
Organism: Allobosea sp. RAC05 (Prokaryotes > Bacteria > Alphaproteobacteria > Allobosea)
Derived from the reference map by orthology, which does not show that the pathway is active here.
Class: Metabolism > Carbohydrate metabolism

[Propanoyl-CoA metabolism, propanoyl-CoA => succinyl-CoA (module M00741, complete in this genome)]
1) Propanoyl-CoA => (S)-Methylmalonyl-CoA. ATP + Propanoyl-CoA + HCO3- <=> ADP + Orthophosphate + (S)-Methylmalonyl-CoA (R01859, EC 6.4.1.3). Catalysed by propionyl-CoA carboxylase alpha subunit: BSY19_3119; propionyl-CoA carboxylase beta subunit: BSY19_3356.
2) (S)-Methylmalonyl-CoA => (R)-Methylmalonyl-CoA. (R)-Methylmalonyl-CoA <=> (S)-Methylmalonyl-CoA (R02765, EC 5.1.99.1). Catalysed by methylmalonyl-CoA/ethylmalonyl-CoA epimerase: mce (BSY19_2485).
3) (R)-Methylmalonyl-CoA <=> Succinyl-CoA (R00833, EC 5.4.99.2). Catalysed by methylmalonyl-CoA mutase: BSY19_1826, BSY19_1828.

[Ethylmalonyl pathway (module M00373, partly present)]
1) Acetyl-CoA => Acetoacetyl-CoA. 2 Acetyl-CoA <=> CoA + Acetoacetyl-CoA (R00238, EC 2.3.1.9). Catalysed by acetyl-CoA C-acetyltransferase: BSY19_1469, BSY19_4282, BSY19_4463, BSY19_4498.
2) Acetoacetyl-CoA => (R)-3-Hydroxybutanoyl-CoA. (R)-3-Hydroxybutanoyl-CoA + NADP+ <=> Acetoacetyl-CoA + NADPH + H+ (R01977, EC 1.1.1.36). Catalysed by acetoacetyl-CoA reductase: phbB (BSY19_4280).
3) (R)-3-Hydroxybutanoyl-CoA => Crotonoyl-CoA. (R)-3-Hydroxybutanoyl-CoA <=> Crotonoyl-CoA + H2O (R03027, EC 4.2.1.55). Catalysed by 3-hydroxybutyryl-CoA dehydratase: BSY19_1479.
4) Crotonoyl-CoA => (2S)-Ethylmalonyl-CoA. (2S)-Ethylmalonyl-CoA + NADP+ <=> Crotonoyl-CoA + CO2 + NADPH + H+ (R09291, EC 1.3.1.85). Catalysed by crotonyl-CoA carboxylase/reductase: ccrA (BSY19_2139).
5) (2S)-Ethylmalonyl-CoA <=> (2R)-Ethylmalonyl-CoA (R09979, EC 5.1.99.1). Catalysed by methylmalonyl-CoA/ethylmalonyl-CoA epimerase: mce.
6) (2R)-Ethylmalonyl-CoA <=> (2S)-Methylsuccinyl-CoA (R09292, EC 5.4.99.63). Catalysed by ethylmalonyl-CoA mutase: BSY19_4455.
7) (2S)-Methylsuccinyl-CoA => 2-Methylfumaryl-CoA. (2S)-Methylsuccinyl-CoA + Electron-transferring flavoprotein <=> 2-Methylfumaryl-CoA + Reduced electron-transferring flavoprotein (R09293, EC 1.3.8.12). Catalysed by (2S)-methylsuccinyl-CoA dehydrogenase: BSY19_2144.
8) 2-Methylfumaryl-CoA => L-erythro-3-Methylmalyl-CoA. L-erythro-3-Methylmalyl-CoA <=> 2-Methylfumaryl-CoA + H2O (R05076, EC 4.2.1.148). Catalysed by 2-methylfumaryl-CoA hydratase: BSY19_19.
9) L-erythro-3-Methylmalyl-CoA => Propanoyl-CoA + Glyoxylate. Propanoyl-CoA + Glyoxylate <=> L-erythro-3-Methylmalyl-CoA (R00934, EC 4.1.3.24). Catalysed by malyl-CoA/(S)-citramalyl-CoA lyase: BSY19_2901.
10) Glyoxylate <=> L-Malyl-CoA. L-Malyl-CoA <=> Acetyl-CoA + Glyoxylate (R00473, EC 4.1.3.24). Catalysed by malyl-CoA/(S)-citramalyl-CoA lyase: BSY19_2901.
11) L-Malyl-CoA => (S)-Malate. Reaction R10612. No gene is listed for this step.
12) From the product of step 9: Propanoyl-CoA => (S)-Methylmalonyl-CoA. Reaction R01859 (BSY19_3119, BSY19_3356), as in step 1 of module M00741.
13) (S)-Methylmalonyl-CoA => (R)-Methylmalonyl-CoA. Reaction R02765 (mce), as in step 2 of module M00741.
14) (R)-Methylmalonyl-CoA => Succinyl-CoA. Reaction R00833 (BSY19_1826, BSY19_1828), as in step 3 of module M00741.

[Glyoxylate cycle (module M00012, partly present)]
1) Acetyl-CoA + Oxaloacetate <=> Citrate. Citrate + CoA <=> Acetyl-CoA + H2O + Oxaloacetate (R00351, EC 2.3.3.1). Catalysed by citrate synthase: gltA (BSY19_2550).
2) Citrate <=> cis-Aconitate. Citrate <=> cis-Aconitate + H2O (R01325, EC 4.2.1.3). Catalysed by aconitate hydratase: acnA (BSY19_241).
3) cis-Aconitate <=> Isocitrate. Isocitrate <=> cis-Aconitate + H2O (R01900, EC 4.2.1.3). Catalysed by aconitate hydratase: acnA.
4) Isocitrate => Glyoxylate. Reaction R00479. No gene is listed for this step.
5) Acetyl-CoA + Glyoxylate => (S)-Malate. (S)-Malate + CoA <=> Acetyl-CoA + H2O + Glyoxylate (R00472, EC 2.3.3.9). Catalysed by malate synthase: aceB (BSY19_4094). Alternatively: Reaction R00473 (BSY19_2901), as in step 10 of module M00373. Then: L-Malyl-CoA + H2O <=> (S)-Malate + CoA (R10612). No gene is listed for this reaction.
6) (S)-Malate <=> Oxaloacetate. (S)-Malate + NAD+ <=> Oxaloacetate + NADH + H+ (R00342, EC 1.1.1.37). Catalysed by malate dehydrogenase: mdh (BSY19_4237).

[Further reactions]
- 2-Phosphoglycolate => Glycolate. 2-Phosphoglycolate + H2O <=> Glycolate + Orthophosphate (R01334, EC 3.1.3.18). Catalysed by phosphoglycolate phosphatase: BSY19_3121, BSY19_3255, gph (BSY19_1958).
- Glycolate + Oxygen <=> Glyoxylate + Hydrogen peroxide (R00475, EC 1.1.3.15). Catalysed by glycolate dehydrogenase FAD-linked subunit: BSY19_1725; glycolate dehydrogenase FAD-binding subunit: BSY19_1726; glycolate dehydrogenase iron-sulfur subunit: BSY19_1728.
- Hydrogen peroxide => Oxygen. 2 Hydrogen peroxide <=> Oxygen + 2 H2O (R00009, EC 1.11.1.6). Catalysed by catalase: BSY19_2767.
- Glyoxylate + L-Glutamate => 2-Oxoglutarate + Glycine. Glycine + 2-Oxoglutarate <=> Glyoxylate + L-Glutamate (R00372, EC 2.6.1.44). Catalysed by alanine-glyoxylate transaminase / serine-glyoxylate transaminase / serine-pyruvate transaminase: BSY19_3047.
- Glyoxylate => Glycine. L-Alanine + Glyoxylate <=> Pyruvate + Glycine (R00369, EC 2.6.1.44). Catalysed by alanine-glyoxylate transaminase / serine-glyoxylate transaminase / serine-pyruvate transaminase: BSY19_3047.
- Glycine => L-Serine. 5,10-Methylenetetrahydrofolate + Glycine + H2O <=> Tetrahydrofolate + L-Serine (R00945, EC 2.1.2.1). Catalysed by glycine hydroxymethyltransferase: BSY19_3265, BSY19_2203.
- L-Serine + Glyoxylate <=> Hydroxypyruvate + Glycine (R00588, EC 2.6.1.45). Catalysed by alanine-glyoxylate transaminase / serine-glyoxylate transaminase / serine-pyruvate transaminase: BSY19_3047.
- Hydroxypyruvate => D-Glycerate. D-Glycerate + NAD+ <=> Hydroxypyruvate + NADH + H+ (R01388, EC 1.1.1.26, 1.1.1.81). Catalysed by glyoxylate reductase: BSY19_1195; glyoxylate/hydroxypyruvate reductase: BSY19_564, BSY19_3633.
- Hydroxypyruvate => D-Glycerate. D-Glycerate + NADP+ <=> Hydroxypyruvate + NADPH + H+ (R01392, EC 1.1.1.79, 1.1.1.81). Catalysed by glyoxylate/hydroxypyruvate reductase: BSY19_564, BSY19_3633.
- Glycine => Ammonia. Glycine + Tetrahydrofolate + NAD+ <=> 5,10-Methylenetetrahydrofolate + Ammonia + CO2 + NADH + H+ (R01221, EC 1.4.1.27). Catalysed by glycine cleavage system P protein (glycine dehydrogenase) subunit 1: BSY19_1557; glycine cleavage system P protein (glycine dehydrogenase) subunit 2: BSY19_1558; dihydrolipoyl dehydrogenase: lpdA (BSY19_2693), lpdA (BSY19_4231), BSY19_714; glycine cleavage system T protein (aminomethyltransferase): gcvT (BSY19_1555); glycine cleavage system H protein: gcvH (BSY19_1556).
- Formate <=> CO2. Formate + NAD+ <=> H+ + CO2 + NADH (R00519, EC 1.17.1.9). Catalysed by formate dehydrogenase major subunit: BSY19_1457; formate dehydrogenase iron-sulfur subunit: BSY19_1458; formate dehydrogenase subunit gamma: BSY19_1459.
- Glycolate <=> Glyoxylate. Glycolate + NADP+ <=> Glyoxylate + NADPH + H+ (R00465, EC 1.1.1.79). Catalysed by glyoxylate/hydroxypyruvate reductase: BSY19_564, BSY19_3633.
- Glycolate => Glyoxylate. Glycolate + Acceptor <=> Glyoxylate + Reduced acceptor (R00476, EC 1.1.99.14). Catalysed by glycolate dehydrogenase FAD-linked subunit: BSY19_1725; glycolate dehydrogenase FAD-binding subunit: BSY19_1726; glycolate dehydrogenase iron-sulfur subunit: BSY19_1728.
- Glycolate <=> Glyoxylate. Glycolate + NAD+ <=> Glyoxylate + NADH + H+ (R00717, EC 1.1.1.26). Catalysed by glyoxylate reductase: BSY19_1195.
- L-Glutamate => L-Glutamine. ATP + L-Glutamate + Ammonia <=> ADP + Orthophosphate + L-Glutamine (R00253, EC 6.3.1.2). Catalysed by glutamine synthetase: glnA (BSY19_2667).
- D-Glycerate => 2-Phospho-D-glycerate. D-Glycerate + ATP <=> 2-Phospho-D-glycerate + ADP (R08572, EC 2.7.1.165). Catalysed by glycerate 2-kinase: BSY19_4649.
- Acetate => Acetyl-CoA. ATP + Acetate + CoA <=> AMP + Diphosphate + Acetyl-CoA (R00235, EC 6.2.1.1). Catalysed by acetyl-CoA synthetase: BSY19_4190, acs (BSY19_7), BSY19_4458.
- 4-Hydroxy-2-oxoglutarate <=> Pyruvate + Glyoxylate (R00470, EC 4.1.3.42). Catalysed by 2-dehydro-3-deoxyphosphogluconate aldolase / (4S)-4-hydroxy-2-oxoglutarate aldolase: eda (BSY19_1429).
- N-Formylderivatives => Formate. N-Formyl-L-glutamate + H2O <=> Formate + L-Glutamate (R00525, EC 3.5.1.68). Catalysed by N-formylglutamate deformylase: hutG (BSY19_1404).
- N-Formylderivatives => Formate. 10-Formyltetrahydrofolate + H2O <=> Formate + Tetrahydrofolate (R00944, EC 3.5.1.10). Catalysed by formyltetrahydrofolate deformylase: purU (BSY19_742).
- N-Formylderivatives => Formate. L-Formylkynurenine + H2O <=> Formate + L-Kynurenine (R01959, EC 3.5.1.9). Catalysed by arylformamidase: BSY19_1810.
- meso-Tartaric acid <=> 2-Hydroxy-3-oxosuccinate. meso-Tartaric acid + NAD+ <=> 2-Hydroxy-3-oxosuccinate + NADH + H+ (R02545, EC 1.1.1.93). Catalysed by tartrate dehydrogenase/decarboxylase / D-malate dehydrogenase: BSY19_1641, BSY19_3509.
- (R,R)-Tartaric acid <=> 2-Hydroxy-3-oxosuccinate. (R,R)-Tartaric acid + NAD+ <=> 2-Hydroxy-3-oxosuccinate + NADH + H+ (R06180, EC 1.1.1.93). Catalysed by tartrate dehydrogenase/decarboxylase / D-malate dehydrogenase: BSY19_1641, BSY19_3509.

[Modules complete in this genome]
- Propanoyl-CoA metabolism, propanoyl-CoA => succinyl-CoA (M00741)
- Glycine cleavage system (M00621)
